3-hydroxypropanoate/4-hydroxybutanate cycle in Klebsiella variicola
Subsystem of Klebsiella_variicola_Metacyc (JunGeng/Microbiota-D3), a genome-scale metabolic model of Klebsiella variicola. It holds 6 reactions and 10 genes.

1. carbonic anhydrase;carbonate dehydratase;beta-carbonic anhydrase (RXN0-5224), EC 4.2.1.1
   hydrogencarbonate + H+ <=> CO2 + H2O  (system)
   Genes: WP_008804599.1
   Evidence: PMID 2433278

2. acetyl-CoA C-acetyltransferase;acetoacetyl-CoA thiolase;acetyl-CoA acetyltransferase;acetoacetyl-CoA beta-ketothiolase (ACETYL-COA-ACETYLTRANSFER-RXN), EC 2.3.1.9
   2 acetyl-CoA <=> acetoacetyl-CoA + CoA  (system)
   Genes: WP_008806357.1 or WP_023322772.1 or WP_040968458.1

3. acrylyl-CoA reductase (RXN-9087), EC 1.3.1.84
   acryloyl-CoA + NADPH + H+ => NADP+ + propanoyl-CoA  (system)
   Genes: WP_040968704.1

4. malonic semialdehyde reductase;malonate semialdehyde reductase;3-hydroxypropionate:NADP+ oxidoreductase (RXN-8974), EC 1.1.1.298
   3-oxopropanoate + NADPH + H+ => 3-hydroxypropanoate + NADP+  (system)
   Genes: WP_008805005.1 or WP_040975239.1

5. acetyl-CoA carboxyltransferase;acetyl-CoA carboxylase;acetyl-CoA carboxytransferase;acetyl/propionyl-coa carboxylase alpha chain;Biotin carboxylase;acetyl CoA carboxytransferase (RXN0-5055), EC 2.1.3.15
   acetyl-CoA + a [BCCP dimer]-N6-carboxybiotinyl-L-lysine => malonyl-CoA + a [BCCP dimer]-N6-biotinyl-L-lysine  (system)
   Genes: WP_008807345.1 or WP_040968761.1

6. biotin carboxylase;Biotin carboxylase (BIOTIN-CARBOXYL-RXN), EC 6.3.4.14
   ATP + hydrogencarbonate + a [BCCP dimer]-N6-biotinyl-L-lysine => ADP + H+ + phosphate + a [BCCP dimer]-N6-carboxybiotinyl-L-lysine  (system)
   Genes: WP_008806697.1